SRR9275266.asm1 (Gibbons-Lab/2021_microbiome_course_data): Reactions with no subsystem
Organism: an organism or community that the file does not name
44 reactions and 32 genes.

- Nicotinamide adenine dinucleotide - reduced + Phenylacetaldehyde ⇌ Nicotinamide adenine dinucleotide + Phenylethyl alcohol in the cytosol. Aryl alcohol dehydrogenase, no gene assigned.
- 3'-Phosphoadenylylselenate + Reduced thioredoxin → 2 H+ + Adenosine 3',5'-bisphosphate + Selenite + Oxidized thioredoxin in the cytosol. Phosphoadenylyl selenate reductase  thioredoxin, encoded by k79_267_25 or k79_309_49.
- 5-amino-1-(5-phospho-D-ribosyl)imidazole + S-Adenosyl-L-methionine → 4-Amino-2-methyl-5-phosphomethylpyrimidine + Carbon monoxide + 5'-Deoxyadenosine + Formate + H+ + L-Methionine in the cytosol. Phosphomethylpyrimidine synthase, encoded by k79_146_41.
- 4-Amino-2-methyl-5-phosphomethylpyrimidine + ATP → 2-Methyl-4-amino-5-hydroxymethylpyrimidine diphosphate + ADP + H+ in the cytosol. 4-amino-5-hydroxymethyl-2-methylpyrimidine 5-phosphotransferase (ATP), no gene assigned.
- 0.000223 10-Formyltetrahydrofolate + 0.513689 L-Alanine + 0.000223 S-Adenosyl-L-methionine + 0.295792 L-Arginine + 0.241055 L-Asparagine + 0.241055 L-Aspartate + 54.1248 ATP + 0.005205 Calcium + 0.005205 Chloride + 0.000576 Coenzyme A + 0.0001 Co2+ + 0.133508 CTP + 0.000709 Copper + 0.09158 L-Cysteine + 0.026166 DATP + 0.027017 DCTP + 0.027017 DGTP + 0.026166 DTTP + 0.000223 Flavin adenine dinucleotide oxidized + 0.006715 Fe2+ + 0.007808 Iron (Fe3+) + 0.26316 L-Glutamine + 0.26316 L-Glutamate + 0.612638 Glycine + 0.215096 GTP + 48.6015 H2O + 0.094738 L-Histidine + 0.290529 L-Isoleucine + 0.195193 Potassium + 0.450531 L-Leucine + 0.343161 L-Lysine + 0.153686 L-Methionine + 0.008675 Magnesium + 0.000223 5,10-Methylenetetrahydrofolate + 0.000691 Manganese + 0.0001 Menaquinol 8 + 0.001831 Nicotinamide adenine dinucleotide + 0.000447 Nicotinamide adenine dinucleotide phosphate + 0.185265 L-Phenylalanine + 0.221055 L-Proline + 0.000223 Pyridoxal 5'-phosphate + 0.000223 Riboflavin C17H20N4O6 + 0.215792 L-Serine + 0.004338 Sulfate + 0.000223 5,6,7,8-Tetrahydrofolate + 0.000223 Thiamine diphosphate + 0.253687 L-Threonine + 0.056843 L-Tryptophan + 0.137896 L-Tyrosine + 0.1 Undecaprenyl-diphospho-N-acetylmuramoyl-(N-acetylglucosamine)-L-ala-D-glu-meso-2,6-diaminopimeloyl-D-ala-D-ala + 0.144104 UTP + 0.423162 L-Valine + 0.000341 Zinc → 53.95 ADP + 53.95 H+ + 53.9457 Phosphate + 0.773903 Diphosphate in the cytosol. Biomass reaction, no gene assigned.
- Chorismate + Ammonia → Anthranilate + H2O + Pyruvate in the cytosol. Anthranilate synthase (NH3), encoded by k79_1_63 and k79_1_64.
- 2 H+ + Pyruvate + Thiamine diphosphate → 2-(alpha-Hydroxyethyl)thiamine diphosphate + CO2 in the cytosol. Pyruvate acetaldehydetransferase (decarboxylating), encoded by k79_36_10 and k79_36_11.
- 2-(alpha-Hydroxyethyl)thiamine diphosphate + 2-Oxobutanoate → (S)-2-Aceto-2-hydroxybutanoate + H+ + Thiamine diphosphate in the cytosol. 2-aceto-2-hydroxybutanoate synthase, encoded by k79_36_10 and k79_36_11.
- 2-(alpha-Hydroxyethyl)thiamine diphosphate + Pyruvate → (S)-2-Acetolactate + H+ + Thiamine diphosphate in the cytosol. Acetolactate synthase, encoded by k79_36_10 and k79_36_11.
- 2 H+ + Nicotinamide adenine dinucleotide - reduced + Ammonia + Pyruvate → L-Alanine + H2O + Nicotinamide adenine dinucleotide in the cytosol. L-alanine dehydrogenase, encoded by k79_43_62.
- L-Aspartate + H2O + O2 → Hydrogen peroxide + H+ + Ammonia + Oxaloacetate in the cytosol. L-aspartate oxidase (deaminating; oxaloacetate), encoded by k79_44_42.
- ATP + Ammonia + UTP → ADP + CTP + H+ + Phosphate in the cytosol. CTP synthase (NH3), encoded by k79_54_6.
- L-Cysteine + H+ + Nicotinamide adenine dinucleotide phosphate - reduced → L-Alanine + Hydrogen sulfide + Nicotinamide adenine dinucleotide phosphate in the cytosol. Cysteine lyase (nadph), encoded by k79_304_15.
- 2 5 Diamino 6 hydroxy 4 5 phosphoribosylamino pyrimidine + H2O → 5-Amino-6-(5'-phosphoribosylamino)uracil + Ammonia in the cytosol. Diaminohydroxyphosphoribosylaminopyrimidine deaminase, encoded by k79_144_21.
- N2-Formyl-N1-(5-phospho-D-ribosyl)glycinamide + 2 H+ + 5,6,7,8-Tetrahydrofolate → N1-(5-Phospho-D-ribosyl)glycinamide + H2O + 5,10-Methenyltetrahydrofolate in the cytosol. FGFT, encoded by k79_290_30 or k79_304_80.
- D-Galactose ⇌ Alpha D galactose in the cytosol. Aldose 1 epimerase, encoded by k79_16_22.
- Alpha D galactose + ATP → ADP + Alpha-D-Galactose 1-phosphate + H+ in the cytosol. Galactokinase, encoded by k79_210_18.
- ATP + L-Glutamate + Ammonia → ADP + L-Glutamine + Phosphate in the cytosol. Glutamine synthetase, encoded by k79_194_46 or k79_259_2.
- ATP + L-Glutamate + TRNA (Glu) → AMP + L-Glutamyl-tRNA(Glu) + Diphosphate in the cytosol. Glutamyl tRNA synthetase, encoded by k79_225_4.
- H+ + Bicarbonate ⇌ Carbonic acid in the cytosol. Carboxylic acid dissociation, spontaneous (no gene).
- L-Histidinol + Nicotinamide adenine dinucleotide → 2 H+ + L-Histidinal + Nicotinamide adenine dinucleotide - reduced in the cytosol. Histidinol dehydrogenase, encoded by k79_260_78.
- H2O + L-Histidinal + Nicotinamide adenine dinucleotide → H+ + L-Histidine + Nicotinamide adenine dinucleotide - reduced in the cytosol. Histidinal dehydrogenase, encoded by k79_260_78.
- H2O + 4 Porphobilinogen → 4 H+ + Hydroxymethylbilane + 4 Ammonia in the cytosol. Hydroxymethylbilane synthase, no gene assigned.
- 2-C-methyl-D-erythritol 2,4-cyclodiphosphate + 2 Reduced ferredoxin + H+ → 2 Oxidized ferredoxin + 1-hydroxy-2-methyl-2-(E)-butenyl 4-diphosphate + H2O in the cytosol. 2C-methyl-D-erythritol 2,4 cyclodiphosphate dehydratase (FRDX), encoded by k79_96_32.
- Hydrogen peroxide + H+ + Nicotinamide adenine dinucleotide - reduced → 2 H2O + Nicotinamide adenine dinucleotide in the cytosol. NADH peroxidase (EC 1.11.1.1), encoded by k79_43_23 or (k79_197_43 and k79_197_44).
- H+ + Nicotinamide adenine dinucleotide - reduced + O2 → Hydrogen peroxide + Nicotinamide adenine dinucleotide in the cytosol. NADH oxidase (EC 1.6.3.1, 1.6.3.3), encoded by k79_43_23.
- Nicotinamide adenine dinucleotide + O-Phospho-4-hydroxy-L-threonine → 2-Amino-3-oxo-4-phosphonooxybutyrate + H+ + Nicotinamide adenine dinucleotide - reduced in the cytosol. Pyrodoxine-5-phosphate synthase a, encoded by k79_194_10.
- 2-Amino-3-oxo-4-phosphonooxybutyrate + H+ → 3-Amino-2-oxopropyl phosphate + CO2 in the cytosol. Pyrodoxine-5-phosphate synthase b, no gene assigned.
- 3-Amino-2-oxopropyl phosphate + 1-deoxy-D-xylulose 5-phosphate ⇌ 2 H2O + H+ + Pyridoxine 5'-phosphate + Phosphate in the cytosol. Pyrodoxine-5-phosphate synthase c, encoded by k79_57_2.
- H2O + Phosphonate → Hydrogen + Phosphate in the periplasm. Phosphonate hydrogenase (periplasm), encoded by k79_57_33.
- Farnesyl diphosphate + 4 Isopentenyl diphosphate → All-trans-Heptaprenyl diphosphate + 4 Diphosphate in the cytosol. Prenyl transferase, encoded by k79_197_6.
- C'-(3-Indolyl)-glycerol 3-phosphate → Glyceraldehyde 3-phosphate + Indole in the cytosol. Tryptophan synthase, encoded by k79_1_59 and k79_1_65.
- Indole + L-Serine ⇌ H2O + L-Tryptophan in the cytosol. Tryptophan synthase, encoded by k79_1_59 and k79_1_65.
- Indolepyruvate + L-Phenylalanine ⇌ Phenylpyruvate + L-Tryptophan in the cytosol. Aromatic amino acid aminotransferase phenylalanine, encoded by k79_238_12.
- 4-Methyl-2-oxopentanoate + L-Phenylalanine ⇌ L-Leucine + Phenylpyruvate in the cytosol. Aromatic amino acid aminotransferase phenylalanine, encoded by k79_238_12.
- 4-Methyl-2-oxopentanoate + L-Tryptophan ⇌ Indolepyruvate + L-Leucine in the cytosol. Aromatic amino acid aminotransferase tryptophan, encoded by k79_238_12.
- (S)-3-Methyl-2-oxopentanoate + L-Tryptophan ⇌ L-Isoleucine + Indolepyruvate in the cytosol. Aromatic amino acid aminotransferase tryptophan, encoded by k79_238_12.
- (S)-3-Methyl-2-oxopentanoate + L-Phenylalanine ⇌ L-Isoleucine + Phenylpyruvate in the cytosol. Aromatic amino acid aminotransferase phenylalanine, encoded by k79_238_12.
- (S)-3-Methyl-2-oxopentanoate + L-Tyrosine ⇌ 3-(4-Hydroxyphenyl)pyruvate + L-Isoleucine in the cytosol. Aromatic amino acid aminotransferase tyrosine, encoded by k79_238_12.
- 4-Methyl-2-oxopentanoate + L-Tyrosine ⇌ 3-(4-Hydroxyphenyl)pyruvate + L-Leucine in the cytosol. Aromatic amino acid aminotransferase tyrosine, encoded by k79_238_12.
- Phenylpyruvate + L-Tyrosine ⇌ 3-(4-Hydroxyphenyl)pyruvate + L-Phenylalanine in the cytosol. Aromatic amino acid aminotransferase tyrosine, encoded by k79_238_12.
- Indolepyruvate + L-Tyrosine ⇌ 3-(4-Hydroxyphenyl)pyruvate + L-Tryptophan in the cytosol. Aromatic amino acid aminotransferase tyrosine, encoded by k79_238_12.
- Glyoxylate + 2 H+ + Nicotinamide adenine dinucleotide - reduced + Ammonia → Glycine + H2O + Nicotinamide adenine dinucleotide in the cytosol. Glycine oxidoreductase (NADH), encoded by k79_43_62.
- Glycine + H2O + O2 → Glyoxylate + Hydrogen peroxide + H+ + Ammonia in the cytosol. Glycine oxidase, encoded by k79_146_40.